bin42.fa_assembly.RAST.mdl (vicru93/Community-scale-metabolic-modelling-in-AD): Valine, leucine and isoleucine biosynthesis
Organism: an organism or community that the file does not name
9 reactions and 8 genes.
The model file names no subsystems; reactions are grouped by the subsystem or pathway that their identifiers have in BiGG, VMH, KEGG or MetaCyc, so a group may be only a fragment of its pathway.

reaction | equation | compartment | EC | gene rule | PMID
rxn02811_c0: 3-Isopropylmalate hydro-lyase | 3-Isopropylmalate <=> H2O + 2-Isopropylmaleate | cytosol | 4.2.1.33 | bin42.fa_assembly.RAST.CDS.561 and bin42.fa_assembly.RAST.CDS.331 and bin42.fa_assembly.RAST.CDS.560_mRNA and bin42.fa_assembly.RAST.CDS.331_mRNA and bin42.fa_assembly.RAST.CDS.561_mRNA and bin42.fa_assembly.RAST.CDS.560 | -
rxn02789_c0: 2-Isopropylmalate hydro-lyase | 2-Isopropylmalate <=> H2O + 2-Isopropylmaleate | cytosol | 4.2.1.33 | (bin42.fa_assembly.RAST.CDS.561 and bin42.fa_assembly.RAST.CDS.331_mRNA and bin42.fa_assembly.RAST.CDS.561_mRNA and bin42.fa_assembly.RAST.CDS.331) or (bin42.fa_assembly.RAST.CDS.560 and bin42.fa_assembly.RAST.CDS.560_mRNA) | -
rxn03062_c0: 3-Isopropylmalate:NAD+ oxidoreductase | NAD + 3-Isopropylmalate <=> NADH + H+ + 2-isopropyl-3-oxosuccinate | cytosol | 1.1.1.85 | bin42.fa_assembly.RAST.CDS.562_mRNA and bin42.fa_assembly.RAST.CDS.562 | -
rxn01208_c0: 2-Oxo-4-methyl-3-carboxypentanoate decarboxylation | H+ + 2-isopropyl-3-oxosuccinate => CO2 + 4MOP | cytosol | - | - | -
rxn00735_c0: (2R,3S)-3-methylmalate:NAD+ oxidoreductase | NADH + CO2 + 2-Oxobutyrate <=> NAD + D-erythro-3-Methylmalate | cytosol | 1.1.1.85 | bin42.fa_assembly.RAST.CDS.562_mRNA and bin42.fa_assembly.RAST.CDS.562 | -
rxn00902_c0: acetyl-CoA:3-methyl-2-oxobutanoate C-acetyltransferase (thioester-hydrolysing, carboxymethyl-forming) | H2O + Acetyl-CoA + 3-Methyl-2-oxobutanoate => CoA + H+ + 2-Isopropylmalate | cytosol | 2.3.3.13, 4.1.3.12 | - | -
rxn03436_c0: (S)-2-Aceto-2-hydroxybutanoate:NADP+ oxidoreductase (isomerizing) | 2-Aceto-2-hydroxybutanoate => (R)-3-Hydroxy-3-methyl-2-oxopentanoate | cytosol | 1.1.1.86, 5.4.99.3 | - | -
rxn03435_c0: (R)-2,3-Dihydroxy-3-methylpentanoate:NADP+ oxidoreductase (isomerizing) | NADPH + H+ + (R)-3-Hydroxy-3-methyl-2-oxopentanoate => 2,3-Dihydroxy-3-methylvalerate + NADP | cytosol | 1.1.1.86 | - | -
rxn03437_c0: (R)-2,3-Dihydroxy-3-methylpentanoate hydro-lyase | 2,3-Dihydroxy-3-methylvalerate => H2O + 3MOP | cytosol | 4.2.1.9 | - | -